One subsystem of Muricauda_eckloniae (AuReMe/HoloInteract), a genome-scale metabolic model of an organism or community that the file does not name: 4 reactions and 4 genes.
The model file names no subsystems; reactions are grouped by the subsystem or pathway that their identifiers have in BiGG, VMH, KEGG or MetaCyc, so a group may be only a fragment of its pathway.

- IMP + H2O + NAD+ <=> XMP + NADH + H+ in the cytosol. IMP:NAD+ oxidoreductase, encoded by BSI__Clin_U_DA1__k141_137024_110.
- XMP + H2O + L-glutamine + ATP => 2 H+ + L-glutamate + GMP + diphosphate + AMP in the cytosol. Xanthosine-5'-phosphate:L-glutamine amido-ligase (AMP-forming), encoded by BSI__Clin_U_DA1__k141_156287_135.
- ATP + GMP <=> ADP + GDP in the cytosol. ATP:(d)GMP phosphotransferase, encoded by BSI__Clin_U_DA1__k141_28650_218.
- ATP + GDP => ADP + GTP in the cytosol. ATP:nucleoside-diphosphate phosphatransferase, encoded by BSI__Clin_U_DA1__k141_137024_216.

Genes: BSI__Clin_U_DA1__k141_137024_110, BSI__Clin_U_DA1__k141_28650_218, BSI__Clin_U_DA1__k141_137024_216, BSI__Clin_U_DA1__k141_156287_135

Subsystem: guanosine ribonucleotides de novo biosynthesis